Biotin metabolism in Faucicola osloensis
Subsystem of 34062.31 (emmamglass/Bacterial_Pathogens_GENRE_Database), a genome-scale metabolic model of Faucicola osloensis. It holds 5 reactions and 4 genes.
The model file names no subsystems; reactions are grouped by the subsystem or pathway that their identifiers have in BiGG, VMH, KEGG or MetaCyc, so a group may be only a fragment of its pathway.
Identifiers like mos:AXE82_00035 are KEGG genes, often of other species, which seem to stand in for this genome's matching genes.

1. 7,8-diaminonanoate transaminase, EC 2.6.1.62
   S-Adenosyl-L-methionine + 8-Amino-7-oxononanoate ⇌ 7-8-Diaminononanoate + S-Adenosyl-4-methylthio-2-oxobutanoate  (cytosol)
   Genes: mos:AXE82_00035

2. 7,8-Diaminononanoate:carbon-dioxide cyclo-ligase, EC 6.3.3.3
   ATP + CO2 + 7-8-Diaminononanoate → Dethiobiotin + ADP + Phosphate + 3 H+  (cytosol)
   Genes: mos:AXE82_08960

3. S-Adenosyl-L-Methionine:Malonyl-Coa O-Methyltransferase, EC 2.1.1.197
   S-Adenosyl-L-methionine + Malonyl-CoA ⇌ Malonyl-CoA methyl ester + S-Adenosyl-homocysteine  (cytosol)
   Genes: mos:AXE82_04105

4. Biotin:CoA ligase (AMP-forming), EC 6.2.1.11, 6.3.4.10, 6.3.4.11
   BIOT + ATP → Biotinyl-5-AMP + PPi  (cytosol)
   Genes: mos:AXE82_04175

5. Biotinyl-5'-AMP:apo-[carboxylase] ligase (AMP-forming), EC 6.3.4.10, 6.3.4.11, 6.3.4.15
   Apo-[carboxylase] + Biotinyl-5-AMP ⇌ AMP + 2 H+ + Holo-[carboxylase]  (cytosol)
   Genes: mos:AXE82_04175